One subsystem of The Consensus Genome-Scale Metabolic Model of Yeast (hongzhonglu/digital_cell_course), a genome-scale metabolic model of Saccharomyces cerevisiae S288C: 27 reactions and 43 genes.

1. mitochondrial alcohol dehydrogenase, EC 1.1.1.1
   acetaldehyde + H+ + NADH -> ethanol + NAD  (mitochondrion)
   Genes: ADH4 [YGL256W] or ADH3 [YMR083W]
   Evidence: PMID 12499363
   KEGG R00754; MetaNetX MNXR95725

2. aldehyde dehydrogenase (acetylaldehyde, NAD), EC 1.2.1.5
   acetaldehyde + H2O + NAD -> acetate + 2 H+ + NADH  (mitochondrion)
   Genes: ALD4 [YOR374W]
   Evidence: PMID 15256563
   KEGG R00710; MetaNetX MNXR95749

3. D-fructose 1-phosphate D-glyceraldehyde-3-phosphate-lyase, EC 4.1.2.13
   D-fructose 1-phosphate <-> D-glyceraldehyde + dihydroxyacetone phosphate  (cytoplasm)
   Genes: FBA1 [YKL060C]
   KEGG R02568; MetaNetX MNXR99460

4. fructose-bisphosphate aldolase, EC 4.1.2.13
   D-fructose 1,6-bisphosphate <-> dihydroxyacetone phosphate + glyceraldehyde 3-phosphate  (cytoplasm)
   Genes: FBA1 [YKL060C]
   Evidence: PMID 8435847
   MetaNetX MNXR124532

5. sedoheptulose 1,7-bisphosphate D-glyceraldehyde-3-phosphate-lyase, EC 4.1.2.13
   sedoheptulose 1,7-bisphosphate <-> D-erythrose 4-phosphate + dihydroxyacetone phosphate  (cytoplasm)
   Genes: FBA1 [YKL060C]
   KEGG R01829; MetaNetX MNXR99461

6. triose-phosphate isomerase, EC 5.3.1.1
   dihydroxyacetone phosphate <-> glyceraldehyde 3-phosphate  (cytoplasm)
   Genes: TPI1 [YDR050C]
   Evidence: PMID 6759603
   KEGG R01015; MetaNetX MNXR104918

7. glyceraldehyde-3-phosphate dehydrogenase, EC 1.2.1.12
   glyceraldehyde 3-phosphate + NAD + phosphate <-> 1,3-bisphospho-D-glycerate + H+ + NADH  (cytoplasm)
   Genes: TDH3 [YGR192C] or TDH1 [YJL052W] or TDH2 [YJR009C]
   Evidence: PMID 3905788
   KEGG R01061; MetaNetX MNXR100040

8. diphosphoglyceromutase, EC 5.4.2.11
   1,3-bisphospho-D-glycerate <-> 2,3-bisphospho-D-glyceric acid + H+  (cytoplasm)
   Genes: GPM1 [YKL152C]
   Evidence: PMID 6313356
   KEGG R01662; MetaNetX MNXR107112

9. phosphoglycerate kinase, EC 2.7.2.3
   1,3-bisphospho-D-glycerate + ADP <-> 3-phosphonato-D-glycerate(3-) + ATP  (cytoplasm)
   Genes: PGK1 [YCR012W]
   Evidence: PMID 6347186
   KEGG R01512; MetaNetX MNXR102538

10. phosphoglycerate mutase, EC 5.4.2.11
   3-phosphonato-D-glycerate(3-) <-> 2-phospho-D-glyceric acid  (cytoplasm)
   Genes: YOR283W or GPM1 [YKL152C]
   Evidence: PMID 3033435
   KEGG R01518; MetaNetX MNXR102547

11. enolase, EC 4.2.1.11
   2-phospho-D-glyceric acid <-> H2O + phosphoenolpyruvate  (cytoplasm)
   Genes: ERR2 [YPL281C] or ENO1 [YGR254W] or ENO2 [YHR174W] or ERR3 [YMR323W] or ERR1 [YOR393W]
   Evidence: PMID 7520111
   KEGG R00658; MetaNetX MNXR97932

12. pyruvate kinase, EC 2.7.1.40
   ADP + H+ + phosphoenolpyruvate -> ATP + pyruvate  (cytoplasm)
   Genes: CDC19 [YAL038W] or PYK2 [YOR347C]
   Evidence: PMID 6185493
   KEGG R00200; MetaNetX MNXR103371

13. pyruvate decarboxylase, EC 4.1.1.-, 4.1.1.1, 4.1.1.43, 4.1.1.74
   H+ + pyruvate -> acetaldehyde + carbon dioxide  (cytoplasm)
   Genes: PDC6 [YGR087C] or PDC1 [YLR044C] or PDC5 [YLR134W]
   KEGG R00224; MetaNetX MNXR103379

14. aldehyde dehydrogenase (acetaldehyde, NADP), EC 1.2.1.4
   acetaldehyde + H2O + NADP(+) -> acetate + 2 H+ + NADPH  (cytoplasm)
   Genes: ALD6 [YPL061W]
   Evidence: PMID 15256563
   KEGG R00711; MetaNetX MNXR95750

15. pyruvate decarboxylase (acetoin-forming), EC 4.1.1.-, 4.1.1.1, 4.1.1.43, 4.1.1.74
   acetaldehyde + H+ + pyruvate -> (R)-acetoin + carbon dioxide  (cytoplasm)
   Genes: PDC6 [YGR087C] or PDC1 [YLR044C] or PDC5 [YLR134W]
   Evidence: PMID 12902239
   MetaNetX MNXR103380

16. alcohol dehydrogenase, (acetaldehyde to ethanol), EC 1.1.1.1
   acetaldehyde + H+ + NADH -> ethanol + NAD  (cytoplasm)
   Genes: ADH5 [YBR145W] or ADH1 [YOL086C]
   Evidence: PMID 12499363
   KEGG R00754; MetaNetX MNXR95725

17. acetaldehyde dehydrogenase, EC 1.2.1.3
   acetaldehyde + H2O + NAD -> acetate + 2 H+ + NADH  (cytoplasm)
   Genes: HFD1 [YMR110C] or ALD2 [YMR170C] or ALD5 [YER073W] or ALD4 [YOR374W]
   KEGG R00710; MetaNetX MNXR95749
   Note: MetaNetX ID curated (PR #220) | KEGG ID curated (PR #220) | model.S(601,851) curated (PR #222)

18. hexokinase (D-fructose:ATP), EC 2.7.1.1
   ATP + D-fructose -> ADP + D-fructose 6-phosphate + H+  (cytoplasm)
   Genes: NGK1 [YLR446W] or HXK1 [YFR053C] or HXK2 [YGL253W]
   KEGG R00760; MetaNetX MNXR106668

19. glucose-6-phosphate isomerase, EC 5.3.1.9
   D-glucose 6-phosphate <-> D-fructose 6-phosphate  (cytoplasm)
   Genes: PGI1 [YBR196C]
   Evidence: PMID 8435847
   KEGG R00771; MetaNetX MNXR106678
   Note: alternative MetaNetX ID MNXR130328 (PR #220)

20. phosphofructokinase, EC 2.7.1.11
   ATP + D-fructose 6-phosphate -> ADP + D-fructose 1,6-bisphosphate + H+  (cytoplasm)
   Genes: PFK1 [YGR240C] and PFK2 [YMR205C]
   Evidence: PMID 3007939
   KEGG R00756; MetaNetX MNXR106666

21. hexokinase (D-glucose:ATP), EC 2.7.1.1, 2.7.1.2
   ATP + D-glucose -> ADP + D-glucose 6-phosphate + H+  (cytoplasm)
   Genes: NGK1 [YLR446W] or GLK1 [YCL040W] or HXK1 [YFR053C] or HXK2 [YGL253W] or EMI2 [YDR516C]
   Evidence: PMID 6394965
   KEGG R00299; MetaNetX MNXR100612

22. hexokinase (D-mannose:ATP), EC 2.7.1.1
   ATP + D-mannose -> ADP + D-mannose 6-phosphate + H+  (cytoplasm)
   Genes: NGK1 [YLR446W] or HXK1 [YFR053C] or HXK2 [YGL253W]
   KEGG R01326; MetaNetX MNXR95795

23. pyruvate dehydrogenase, EC 1.2.4.1, 1.8.1.4, 2.3.1.12
   coenzyme A + NAD + pyruvate -> acetyl-CoA + carbon dioxide + NADH  (mitochondrion)
   Genes: PDB1 [YBR221C] and PDA1 [YER178W] and LPD1 [YFL018C] and PDX1 [YGR193C] and LAT1 [YNL071W]
   Evidence: PMID 8433986
   KEGG R00209; MetaNetX MNXR102425

24. alpha-D-Glucose 6-phosphate ketol-isomerase, EC 5.1.3.15
   alpha-D-Glucose 6-phosphate <-> beta-D-Glucose 6-phosphate  (cytoplasm)
   Genes: YMR099C
   KEGG R02739; MetaNetX MNXR99911
   Note: added after new annotation (PR #142)

25. D-glucose 1-epimerase, EC 5.1.3.3
   alpha-D-Glucose <-> beta-D-Glucose  (cytoplasm)
   Genes: GAL10 [YBR019C]
   Rhea 10264; KEGG R01602; MetaNetX MNXR107082
   Note: New rxns from databases curation (PR #304)

26. phosphofructokinase (s7p), EC 2.7.1.11
   ATP + sedoheptulose 7-phosphate -> ADP + H+ + sedoheptulose 1,7-bisphosphate  (cytoplasm)
   Genes: PFK1 [YGR240C] and PFK2 [YMR205C]
   KEGG R01843; MetaNetX MNXR102510

27. sedoheptulose bisphosphatase, EC 3.1.3.37
   H2O + sedoheptulose 1,7-bisphosphate -> phosphate + sedoheptulose 7-phosphate  (cytoplasm)
   Genes: SHB17 [YKR043C]
   Evidence: PMID 21663798, 22672422
   KEGG R01845; MetaNetX MNXR104279
   Note: model.S(610,855) curated (PR #222)

Subsystem: Glycolysis / gluconeogenesis